Cardiolipin Biosynthesis CL(18:0/18:3(9Z,12Z,15Z)/20:0/20:1(11Z)) (SMP0099253, PW100276)

Organism: Drosophila melanogaster
Category: Metabolic

Steps
1. NADH + Dihydroxyacetone phosphate + Hydrogen Ion => NAD + Glycerol 3-phosphate; catalysed by Glycerol-3-phosphate dehydrogenase [NAD(+)], cytoplasmic (Gpdh)
2. Stearoyl-CoA + Glycerol 3-phosphate => Coenzyme A + LPA(18:0/0:0); catalysed by BcDNA.GH07066 (mino)
3. LPA(18:0/0:0) + alpha-Linolenoyl-CoA => PA(18:0/18:3(9Z,12Z,15Z)) + Coenzyme A; catalysed by 1-acyl-sn-glycerol-3-phosphate acyltransferase (Agpat1)
4. Transport: PA(18:0/18:3(9Z,12Z,15Z)) [Mitochondrial Outer Membrane] => PA(18:0/18:3(9Z,12Z,15Z)) [Mitochondrial Inner Membrane]
5. PA(18:0/18:3(9Z,12Z,15Z)) + Cytidine triphosphate => CDP-DG(18:0/18:3(9Z,12Z,15Z)) + Pyrophosphate; catalysed by Phosphatidate cytidylyltransferase (CdsA-RA); EC 2.7.7.41
6. CDP-DG(18:0/18:3(9Z,12Z,15Z)) + Glycerol 3-phosphate => Cytidine monophosphate + PGP(18:0/18:3(9Z,12Z,15Z)); catalysed by CDP-diacylglycerol--glycerol-3-phosphate 3-phosphatidyltransferase (PL D); EC 2.7.8.5
7. Water + PGP(18:0/18:3(9Z,12Z,15Z)) => Phosphate + PG(18:0/18:3(9Z,12Z,15Z)); catalysed by Phosphatidylglycerophosphatase and protein-tyrosine phosphatase 1 (PTPMT1)
8. CDP-DG(20:0/20:1(11Z)) + PG(18:0/18:3(9Z,12Z,15Z)) => Cytidine monophosphate + CL(18:0/18:3(9Z,12Z,15Z)/20:0/20:1(11Z)); catalysed by Probable cardiolipin synthase (CMP-forming) (CLS)

Linked pathways
Glycolysis via Dihydroxyacetone phosphate

Proteins
Phosphatidate cytidylyltransferase (CdsA-RA, B6IDT4); BcDNA.GH07066 (mino, Q9Y137); 1-acyl-sn-glycerol-3-phosphate acyltransferase (Agpat1, Q9VYJ4); Glycerol-3-phosphate dehydrogenase [NAD(+)], cytoplasmic (Gpdh, Q9VML0); CDP-diacylglycerol--glycerol-3-phosphate 3-phosphatidyltransferase (PL D, Q9VE36); Phosphatidylglycerophosphatase and protein-tyrosine phosphatase 1 (PTPMT1, Q9VCI6); Probable cardiolipin synthase (CMP-forming) (CLS, Q9VBN4)

Metabolites
CDP-DG(18:0/18:3(9Z,12Z,15Z)); CDP-DG(20:0/20:1(11Z)); CL(18:0/18:3(9Z,12Z,15Z)/20:0/20:1(11Z)); Coenzyme A; Cytidine monophosphate; Cytidine triphosphate; Dihydroxyacetone phosphate; Glycerol 3-phosphate; Hydrogen Ion; LPA(18:0/0:0); NAD; NADH; PA(18:0/18:3(9Z,12Z,15Z)); PG(18:0/18:3(9Z,12Z,15Z)); PGP(18:0/18:3(9Z,12Z,15Z)); Phosphate; Pyrophosphate; Stearoyl-CoA; Water; alpha-Linolenoyl-CoA

Summary
Cardiolipin (CL) is an important component of the inner mitochondrial membrane where it constitutes about 20% of the total lipid composition. It is essential for the optimal function of numerous enzymes that are involved in mitochondrial energy metabolism (Wikipedia). Cardiolipin biosynthesis occurs mainly in the mitochondria, but there also exists an alternative synthesis route for CDP-diacylglycerol that takes place in the endoplasmic reticulum. This second route may supplement this pathway. All membrane-localized enzymes are coloured dark green in the image. First, dihydroxyacetone phosphate (or glycerone phosphate) from glycolysis is used by the cytosolic enzyme glycerol-3-phosphate dehydrogenase [NAD(+)] to synthesize sn-glycerol 3-phosphate. Second, the mitochondrial outer membrane enzyme glycerol-3-phosphate acyltransferase esterifies an acyl-group to the sn-1 position of sn-glycerol 3-phosphate to form 1-acyl-sn-glycerol 3-phosphate (lysophosphatidic acid or LPA). Third, the enzyme 1-acyl-sn-glycerol-3-phosphate acyltransferase converts LPA into phosphatidic acid (PA or 1,2-diacyl-sn-glycerol 3-phosphate) by esterifying an acyl-group to the sn-2 position of the glycerol backbone. PA is then transferred to the inner mitochondrial membrane to continue cardiolipin synthesis. Fourth, magnesium-dependent phosphatidate cytidylyltransferase catalyzes the conversion of PA into CDP-diacylglycerol. Fifth, CDP-diacylglycerol--glycerol-3-phosphate 3-phosphatidyltransferase synthesizes phosphatidylglycerophosphate (PGP). Sixth, phosphatidylglycerophosphatase and protein-tyrosine phosphatase dephosphorylates PGP to form phosphatidylglycerol (PG). Last, cardiolipin synthase catalyzes the synthesis of cardiolipin by transferring a phosphatidyl group from a second CDP-diacylglycerol to PG. It requires a divalent metal cation cofactor.